One subsystem of Lactobacillus helveticus H9 (Tjmoutinho/Lactobacillus), a genome-scale metabolic model of Lactobacillus helveticus H9: 6 reactions and 1 gene.
The model file names no subsystems; reactions are grouped by the subsystem or pathway that their identifiers have in BiGG, VMH, KEGG or MetaCyc, so a group may be only a fragment of its pathway.

- Acetyl-CoA + Hexanoyl-CoA <=> CoA + 3-Oxooctanoyl-CoA in the cytosol. Hexanoyl-CoA:acetyl-CoA C-acyltransferase (EC 2.3.1.16), encoded by 767456_._3_._peg_._638.
- Acetyl-CoA + Octanoyl-CoA <=> CoA + 3-Oxodecanoyl-CoA in the cytosol. Octanoyl-CoA:acetyl-CoA C-acyltransferase (EC 2.3.1.16), encoded by 767456_._3_._peg_._638.
- Acetyl-CoA + Myristoyl-CoA <=> CoA + 3-Oxopalmitoyl-CoA in the cytosol. myristoyl-CoA:acetylCoA C-myristoyltransferase (EC 2.3.1.155, 2.3.1.16), encoded by 767456_._3_._peg_._638.
- Acetyl-CoA + Decanoyl-CoA <=> CoA + 3-Oxododecanoyl-CoA in the cytosol. Decanoyl-CoA:acetyl-CoA C-acyltransferase (EC 2.3.1.16), encoded by 767456_._3_._peg_._638.
- Acetyl-CoA + Butyryl-CoA <=> CoA + 3-Oxohexanoyl-CoA in the cytosol. butanoyl-CoA:acetyl-CoA C-butanoyltransferase (EC 2.3.1.16, 2.3.1.9), encoded by 767456_._3_._peg_._638 or 767456_._3_._peg_._638.
- Acetyl-CoA + Lauroyl-CoA <=> CoA + 3-Oxotetradecanoyl-CoA in the cytosol. Lauroyl-CoA:acetyl-CoA C-acyltransferase (EC 2.3.1.16), encoded by 767456_._3_._peg_._638.

Subsystem: Fatty acid elongation